One subsystem of Gut microbiome atlas model msp_1205, a genome-scale metabolic model of Comamonas kerstersii (metagenomic species pangenome msp_1205): 19 reactions.
The model file names no subsystems; reactions are grouped by the subsystem or pathway that their identifiers have in BiGG, VMH, KEGG or MetaCyc, so a group may be only a fragment of its pathway.

1. 4-hydroxybenzoate,NADH:oxygen oxidoreductase (3-hydroxylating), EC 1.14.13.2, 1.14.13.33
   NADPH + O2 + H+ + 4-Hydroxybenzoate -> H2O + NADP + Protocatechuate  (cytosol)

2. Protocatechuate:oxygen 4,5-oxidoreductase (decyclizing), EC 1.13.11.8
   O2 + Protocatechuate -> H+ + 4-Carboxy-2-hydroxymuconate semialdehyde  (cytosol)

3. rxn11610, EC 3.7.1.-
   H2O + 4-Carboxy-2-hydroxymuconate semialdehyde -> Formate + H+ + 4-Methylene-2-oxoglutarate  (cytosol)

4. rxn03442, EC 4.2.1.-
   H2O + 4-Methylene-2-oxoglutarate -> Parapyruvate  (cytosol)

5. (S)-3-Hydroxybutanoyl-CoA:NADP+ oxidoreductase, EC 1.1.1.157
   NADPH + H+ + Acetoacetyl-CoA -> NADP + (S)-3-Hydroxybutyryl-CoA  (cytosol)

6. 4-Oxalocrotonate carboxy-lyase, EC 4.1.1.77
   H+ + 4-Oxalocrotonate <-> CO2 + Oxopent-4-enoate  (cytosol)

7. 2-hydroxymuconic semi-aldehyde, EC 3.7.1.9
   H2O + 2-Hydroxymuconic semialdehyde -> Formate + H+ + Oxopent-4-enoate  (cytosol)

8. 4-Carboxymuconolactone carboxy-lyase, EC 4.1.1.44
   H+ + 4-Carboxymuconolactone <-> CO2 + 3-oxoadipate-enol-lactone  (cytosol)

9. 4-Carboxymethylbut-3-en-4-olide enol-lactonohydrolase, EC 3.1.1.24
   H2O + 3-oxoadipate-enol-lactone -> H+ + 3-Oxoadipate  (cytosol)

10. Succinyl-CoA:3-oxoadipate CoA-transferase, EC 2.8.3.6
   Succinyl-CoA + 3-Oxoadipate <-> Succinate + 3-Oxoadipyl-CoA  (cytosol)

11. 2-Pyrone-4,6-dicarboxylate lactonohydrolase, EC 3.1.1.57
   H+ + 4-Carboxy-2-hydroxyhexa-2,4-dienedioate -> H2O + 2-Pyrone-4,6-dicarboxylate  (cytosol)

12. 2-Hydroxy-2-hydropyrone-4,6-dicarboxylate:NADP+ 6-oxidoreductase, EC 1.2.1.45
   NADP + 2-Hydroxy-2-hydropyrone-4,6-dicarboxylate <-> NADPH + H+ + 2-Pyrone-4,6-dicarboxylate  (cytosol)

13. 2-Hydroxy-2-hydropyrone-4,6-dicarboxylate:NAD+ 6-oxidoreductase, EC 1.2.1.45
   NAD + 2-Hydroxy-2-hydropyrone-4,6-dicarboxylate -> NADH + H+ + 2-Pyrone-4,6-dicarboxylate  (cytosol)

14. 2-Hydroxy-4-oxobutane-1,2,4-tricarboxylate 2,3-hydro-lyase, EC 4.2.1.83
   4-Carboxy-4-hydroxy-2-oxoadipate <-> H2O + 4-Oxalomesaconate  (cytosol)

15. 3-hydroxypimeloyl-CoA:NAD+ oxidoreductase, EC 1.1.1.259
   NADH + H+ + 3-Ketopimelyl-CoA -> NAD + 3-Hydroxypimelyl-CoA  (cytosol)

16. pimeloyl-CoA:NAD+ oxidoreductase, EC 1.3.1.62
   NADH + H+ + 6-Carboxyhex-2-enoyl-CoA -> NAD + Pimeloyl-CoA  (cytosol)

17. dicarboxylate 3oxoacyl-coa thiolase (c7:0), EC 2.3.1.-
   CoA + 3-Ketopimelyl-CoA -> Acetyl-CoA + Glutaryl-CoA  (cytosol)

18. benzoate 1,2-dioxygenase, EC 1.14.12.10
   NADH + O2 + H+ + Benzoate -> NAD + cis-1,2-dihydroxybenzoate  (cytosol)

19. rxn03898, EC 1.14.12.10
   NADPH + O2 + H+ + Benzoate -> NADP + cis-1,2-dihydroxybenzoate  (cytosol)

Subsystem: Benzoate degradation